Lactobacillus rhamnosus strain 979_LRHA (Tjmoutinho/Lactobacillus): Inositol phosphate metabolism
Organism: Lacticaseibacillus rhamnosus
6 reactions and 7 genes.
The model file names no subsystems; reactions are grouped by the subsystem or pathway that their identifiers have in BiGG, VMH, KEGG or MetaCyc, so a group may be only a fragment of its pathway.

1. 1D-myo-Inositol 1-phosphate phosphohydrolase (rxn00881_c), EC 3.1.3.25
   H2O + Inositol 1-phosphate → Phosphate + L-Inositol  (cytosol)
   Genes: 47715__SBML_DOTsSBML_DOT__peg_._881

2. ATP:1D-myo-inositol-1,3,4,6-tetrakisphosphate 5-phosphotransferase (rxn02489_c), EC 2.7.1.140
   ATP + Inositol 1,3,4,6-tetrakisphosphate ⇌ ADP + Inositol 1,3,4,5,6-pentakisphosphate  (cytosol)
   Genes: 47715__SBML_DOTsSBML_DOT__peg_._1825 or 47715__SBML_DOTsSBML_DOT__peg_._202 or 47715__SBML_DOTsSBML_DOT__peg_._3010

3. 1D-myo-Inositol 4-phosphate phosphohydrolase (rxn00882_c), EC 3.1.3.25
   H2O + Inositol 4-phosphate → Phosphate + L-Inositol  (cytosol)
   Genes: 47715__SBML_DOTsSBML_DOT__peg_._881

4. 2,4,6/3,5-Pentahydroxycyclohexanone hydro-lyase (rxn02007_c), EC 4.2.1.44
   2-Inosose → H2O + DKDI  (cytosol)
   Genes: 47715__SBML_DOTsSBML_DOT__peg_._1612

5. 3D-(3,5/4)-Trihydroxycyclohexane-1,2-dione acylhydrolase (decyclizing) (rxn12147_c), EC 3.7.1.-, 3.7.1.22
   H2O + DKDI → H+ + 5-Deoxy glucuronic acid  (cytosol)
   Genes: 47715__SBML_DOTsSBML_DOT__peg_._1609

6. 5-Deoxy-glucuranate isomerase (rxn12146_c), EC 5.3.1.-
   5-Deoxy glucuronic acid ⇌ DKH  (cytosol)
   Genes: 47715__SBML_DOTsSBML_DOT__peg_._1607

Genes: 47715__SBML_DOTsSBML_DOT__peg_._881, 47715__SBML_DOTsSBML_DOT__peg_._1825, 47715__SBML_DOTsSBML_DOT__peg_._202, 47715__SBML_DOTsSBML_DOT__peg_._3010, 47715__SBML_DOTsSBML_DOT__peg_._1607, 47715__SBML_DOTsSBML_DOT__peg_._1612, 47715__SBML_DOTsSBML_DOT__peg_._1609